Pentose phosphate pathway in Lactiplantibacillus plantarum
Subsystem of Lactobacillus plantarum strain FlyG20.2.6 (Tjmoutinho/Lactobacillus), a genome-scale metabolic model of Lactiplantibacillus plantarum. It holds 16 reactions and 22 genes.
The model file names no subsystems; reactions are grouped by the subsystem or pathway that their identifiers have in BiGG, VMH, KEGG or MetaCyc, so a group may be only a fragment of its pathway.

- NAD + beta-D-Glucose ⇌ NADH + H+ + Gluconolactone in the cytosol. beta-D-Glucose:NAD+ 1-oxoreductase (EC 1.1.1.118, 1.1.1.47), encoded by 1590_._609_._peg_._3135 or 1590_._609_._peg_._3135.
- NADP + beta-D-Glucose ⇌ NADPH + H+ + Gluconolactone in the cytosol. beta-D-Glucose:NADP+ 1-oxoreductase (EC 1.1.1.119, 1.1.1.47), encoded by 1590_._609_._peg_._3135 or 1590_._609_._peg_._3135.
- ATP + D-Ribose ⇌ ADP + H+ + ribose-5-phosphate in the cytosol. ATP:D-ribose 5-phosphotransferase (EC 2.7.1.15), encoded by 1590_._609_._peg_._22 or 1590_._609_._peg_._271.
- ATP + ribose-5-phosphate ⇌ AMP + H+ + PRPP in the cytosol. ATP:D-ribose-5-phosphate diphosphotransferase (EC 2.7.6.1), encoded by 1590_._609_._peg_._727 or 1590_._609_._peg_._847.
- Glyceraldehyde3-phosphate + Sedoheptulose7-phosphate ⇌ ribose-5-phosphate + D-Xylulose5-phosphate in the cytosol. Sedoheptulose-7-phosphate:D-glyceraldehyde-3-phosphate glycolaldehyde transferase (EC 2.2.1.1), encoded by 1590_._609_._peg_._1408 or 1590_._609_._peg_._2609 or 1590_._609_._peg_._2813.
- Ribose 1-phosphate ⇌ ribose-5-phosphate in the cytosol. D-Ribose 1,5-phosphomutase (EC 5.4.2.2, 5.4.2.7), encoded by 1590_._609_._peg_._323 or 1590_._609_._peg_._353.
- D-Ribulose5-phosphate ⇌ D-Xylulose5-phosphate in the cytosol. D-Ribulose-5-phosphate 3-epimerase (EC 5.1.3.1), encoded by 1590_._609_._peg_._2906 or 1590_._609_._peg_._2060.
- Phosphate + D-Xylulose5-phosphate → H2O + Glyceraldehyde3-phosphate + Acetylphosphate in the cytosol. D-Xylulose 5-phosphate D-glyceraldehyde-3-phosphate-lyase (adding phosphate; acetyl-phosphate-forming) (EC 4.1.2.22, 4.1.2.9), encoded by 1590_._609_._peg_._2306 or 1590_._609_._peg_._2622.
- 2-Keto-3-deoxy-6-phosphogluconate ⇌ Pyruvate + Glyceraldehyde3-phosphate in the cytosol. 2-dehydro-3-deoxy-D-gluconate-6-phosphate D-glyceraldehyde-3-phosphate-lyase (EC 4.1.2.-, 4.1.2.14), encoded by 1590_._609_._peg_._1062 and 1590_._609_._peg_._1062.
- Glyceraldehyde3-phosphate + Sedoheptulose7-phosphate ⇌ D-fructose-6-phosphate + D-Erythrose4-phosphate in the cytosol. sedoheptulose-7-phosphate:D-glyceraldehyde-3-phosphate glyceronetransferase (EC 2.2.1.2), encoded by 1590_._609_._peg_._2610.
- ATP + 2-keto-3-deoxygluconate ⇌ ADP + H+ + 2-Keto-3-deoxy-6-phosphogluconate in the cytosol. ATP:2-dehydro-3-deoxy-D-gluconate 6-phosphotransferase (EC 2.7.1.178, 2.7.1.45), encoded by 1590_._609_._peg_._396.
- ADP + H+ + deoxyribose-5-phosphate ⇌ ATP + Thyminose in the cytosol. Deoxyribokinase (EC 2.7.1.15), encoded by 1590_._609_._peg_._22 or 1590_._609_._peg_._271.
- ATP + GLCN ⇌ ADP + H+ + 6-Phospho-D-gluconate in the cytosol. ATP:D-Gluconate 6-phosphotransferase (EC 2.7.1.12), encoded by 1590_._609_._peg_._1989 or 1590_._609_._peg_._1989.
- NADP + 6-Phospho-D-gluconate → NADPH + CO2 + D-Ribulose5-phosphate in the cytosol. 6-Phospho-D-gluconate:NADP+ 2-oxidoreductase (decarboxylating) (EC 1.1.1.351, 1.1.1.44), encoded by 1590_._609_._peg_._1988 or 1590_._609_._peg_._2985.
- NADP + beta-D-Glucose 6-phosphate ⇌ NADPH + H+ + 6-phospho-D-glucono-1-5-lactone in the cytosol. beta-D-Glucose-6-phosphate:NADP+ 1-oxoreductase (EC 1.1.1.49), encoded by 1590_._609_._peg_._2325.
- H2O + 6-phospho-D-glucono-1-5-lactone → H+ + 6-Phospho-D-gluconate in the cytosol. 6-Phospho-D-glucono-1,5-lactone lactonohydrolase (EC 3.1.1.31), encoded by 1590_._609_._peg_._804.

Genes: 1590_._609_._peg_._3135, 1590_._609_._peg_._1062, 1590_._609_._peg_._22, 1590_._609_._peg_._271, 1590_._609_._peg_._396, 1590_._609_._peg_._2906, 1590_._609_._peg_._2060, 1590_._609_._peg_._804, 1590_._609_._peg_._2610, 1590_._609_._peg_._727, 1590_._609_._peg_._847, 1590_._609_._peg_._1988, 1590_._609_._peg_._2985, 1590_._609_._peg_._2306, 1590_._609_._peg_._2622, 1590_._609_._peg_._1408, 1590_._609_._peg_._2609, 1590_._609_._peg_._2813, 1590_._609_._peg_._1989, 1590_._609_._peg_._2325, 1590_._609_._peg_._323, 1590_._609_._peg_._353